Tepidimicrobiaceae_MAG_09_testmultiplegenomes (TheMEMOLab/SalmonMicrobialGenomeAtlas_SMGA): Histidine metabolism
Organism: an organism or community that the file does not name
4 reactions and 4 genes.

1. Histidase (HISD)
   L-histidine => Ammonium + Urocanate  (cytosol)
   Genes: Tepidimicrobiaceae_MAG_09__testmultiplegenomes.RAST.CDS.1601

2. Urocanase (URCN), EC 4.2.1.49
   Water + Urocanate => 4-Imidazolone-5-propanoate  (cytosol)
   Genes: Tepidimicrobiaceae_MAG_09__testmultiplegenomes.RAST.CDS.1602

3. Imidazolonepropionase (IZPN), EC 3.5.2, 3.5.2.7
   4-Imidazolone-5-propanoate + Water => N-Formimidoyl-L-glutamate + proton  (cytosol)
   Genes: Tepidimicrobiaceae_MAG_09__testmultiplegenomes.RAST.CDS.1124

4. Histidinol-phosphate aminotransferase (EC 2.6.1.9) (HSTPTr)
   2-Oxoglutarate + L-Histidinol phosphate <=> L-glutamate + 3-(Imidazol-4-yl)-2-oxopropyl phosphate  (cytosol)
   Genes: Tepidimicrobiaceae_MAG_09__testmultiplegenomes.RAST.CDS.773 and Tepidimicrobiaceae_MAG_09__testmultiplegenomes.RAST.CDS.773